Cardiolipin Biosynthesis CL(12:0/14:1(11Z)/16:1(11Z)/18:1(11Z)) (PW006437)

Organism: Saccharomyces cerevisiae S288C
Source: YMDB

Proteins
Probable 1-acyl-sn-glycerol-3-phosphate acyltransferase (SLC1, YDL052C, P33333); Glycerol-3-phosphate O-acyltransferase 1 (GPT1, YBL011W, P32784); Glycerol-3-phosphate O-acyltransferase 2 (GPT2, YKR067W, P36148); Lysophospholipid acyltransferase (ALE1, YOR175C, Q08548); CDP-diacylglycerol--glycerol-3-phosphate 3-phosphatidyltransferase (PGS1, YCL004W, P25578); Phosphatidate cytidylyltransferase (CDS1, YBR029C, P38221); Cardiolipin synthase (CRD1, YDL142C, Q07560); Lipase 5 (TGL5, YOR081C, Q12043); Lipase 4 (TGL4, YKR089C, P36165); Phosphatidylglycerophosphatase GEP4, mitochondrial (GEP4, YHR100C, P38812); Taz1p (N1NWI7); Cld1p (N1P9W4); Mitochondrial distribution and morphology protein 35 (MDM35, YKL053C-A, O60200); Mitochondrial distribution and morphology protein 10 (MDM10, YAL010C, P18409); Maintenance of mitochondrial morphology protein 1 (MMM1, YLL006W, P41800); Mitochondrial distribution and morphology protein 34 (MDM34, YGL219C, P53083); Phosphatidate cytidylyltransferase, mitochondrial (TAM41, YGR046W, P53230); Protein UPS1, mitochondrial (UPS1, YLR193C, Q05776); Lysophosphatidic acid:oleoyl-CoA acyltransferase 1 (LOA1, YPR139C, Q06508); Mitochondrial distribution and morphology protein 12 (MDM12, YOL009C, Q92328)

Metabolites
Coenzyme A; Glycerol 3-phosphate; Pyrophosphate; LPA(16:0/0:0); Cytidine triphosphate; Palmityl-CoA; Dihydroxyacetone phosphate; Cytidine monophosphate; NADPH; NADP; hexadec-2-enoyl-CoA; palmitoyl-CoA; hydron; water; phosphate; PA(16:0/16:1(9Z)); CL(12:0/14:1(11Z)/16:1(11Z)/18:1(11Z)); 1-MLCL(0:0/16:0/16:0/16:0); 2-MLCL(16:0/16:0/16:0/0:0); CDP-DG(12:0/14:1(11Z)); CDP-DG(16:1(11Z)/18:1(11Z)); PA(12:0/14:1(11Z)); PGP(16:0/16:0); PG(16:0/16:0); Glycerone phosphate

Reactions of these enzymes among the pathway's metabolites
1. PA(12:0/14:1(11Z)) + Hydrogen Ion + Cytidine triphosphate => Pyrophosphate + CDP-DG(12:0/14:1(11Z)); enzyme: Phosphatidate cytidylyltransferase (CDS1), Phosphatidate cytidylyltransferase, mitochondrial (TAM41)
2. CDP-DG(12:0/14:1(11Z)) + Glycerol 3-phosphate => PGP(16:0/16:0) + Hydrogen Ion + Cytidine monophosphate; enzyme: CDP-diacylglycerol--glycerol-3-phosphate 3-phosphatidyltransferase (PGS1)
3. PGP(16:0/16:0) + water => phosphate + PG(16:0/16:0); enzyme: Phosphatidylglycerophosphatase GEP4, mitochondrial (GEP4)
4. PG(16:0/16:0) + CDP-DG(16:1(11Z)/18:1(11Z)) => Cytidine monophosphate + Hydrogen Ion + CL(12:0/14:1(11Z)/16:1(11Z)/18:1(11Z)); enzyme: Cardiolipin synthase (CRD1)
5. CL(12:0/14:1(11Z)/16:1(11Z)/18:1(11Z)) => 1-MLCL(0:0/16:0/16:0/16:0); enzyme: Cld1p (N1P9W4)
6. 2-MLCL(16:0/16:0/16:0/0:0) => CL(12:0/14:1(11Z)/16:1(11Z)/18:1(11Z)); enzyme: Taz1p (N1NWI7)